Pathway: Biosynthesis of secondary metabolites - Leuconostoc suionicum (part 2 of 2)
KEGG pathway lsu01110
Organism: Leuconostoc suionicum (Prokaryotes > Bacteria > Bacilli > Leuconostoc)
The steps and any description are KEGG's general ones. This genome's genes are matched to them by orthology.

[Further reactions]
- Acetyl-CoA <=> Malonyl-CoA. ATP + Acetyl-CoA + HCO3- <=> ADP + Orthophosphate + Malonyl-CoA (R00742, EC 6.4.1.2). Catalysed by acetyl-CoA carboxylase, biotin carboxylase subunit: A6B45_01475, A6B45_04885, A6B45_07755; acetyl-CoA carboxylase carboxyl transferase subunit alpha: A6B45_01485; acetyl-CoA carboxylase carboxyl transferase subunit beta: A6B45_01480; acetyl-CoA carboxylase biotin carboxyl carrier protein: A6B45_01465, A6B45_04880, A6B45_07760.
- cis-beta-D-Glucosyl-2-hydroxycinnamate <=> cis-2-Hydroxycinnamate. cis-beta-D-Glucosyl-2-hydroxycinnamate + H2O <=> cis-2-Hydroxycinnamate + D-Glucose (R04998, EC 3.2.1.21). Catalysed by beta-glucosidase: A6B45_04225.
- Malonyl-CoA <=> Dodecanoyl-[acyl-carrier protein]. Malonyl-CoA + Acetyl-CoA <=> Dodecanoyl-[acyl-carrier protein] (R11671). Catalysed by 3-oxoacyl-[acyl-carrier protein] reductase: A6B45_01455, A6B45_05915; [acyl-carrier-protein] S-malonyltransferase: A6B45_01450.
- Pyruvate <=> Phosphoenolpyruvate. ATP + Pyruvate <=> ADP + Phosphoenolpyruvate (R00200, EC 2.7.1.40). Catalysed by pyruvate kinase: A6B45_03755.
- Pyruvate <=> Acetyl-CoA. Pyruvate + CoA + NAD+ <=> Acetyl-CoA + CO2 + NADH + H+ (R00209, EC 1.2.1.104). Catalysed by pyruvate dehydrogenase E1 component subunit alpha: A6B45_03565; pyruvate dehydrogenase E1 component subunit beta: A6B45_03570; dihydrolipoyl dehydrogenase: A6B45_03580; pyruvate dehydrogenase E2 component (dihydrolipoyllysine-residue acetyltransferase): A6B45_03575.
- L-Tyrosine <=> 3-(4-Hydroxyphenyl)pyruvate. L-Tyrosine + 2-Oxoglutarate <=> 3-(4-Hydroxyphenyl)pyruvate + L-Glutamate (R00734, EC 2.6.1.9). Catalysed by histidinol-phosphate aminotransferase: A6B45_07350.
- Dimethylallyl diphosphate <=> tRNA containing 6-isopentenyladenosine. Dimethylallyl diphosphate + tRNA adenine <=> Diphosphate + tRNA containing 6-isopentenyladenosine (R01122, EC 2.5.1.75). Catalysed by tRNA dimethylallyltransferase: A6B45_08110.
- (S)-2-Acetolactate <=> (R)-Acetoin. (S)-2-Acetolactate <=> (R)-Acetoin + CO2 (R02948, EC 4.1.1.5). Catalysed by acetolactate decarboxylase: A6B45_02665, A6B45_04570.
- Diacetyl <=> (S)-Acetoin. Diacetyl + NADH + H+ <=> (S)-Acetoin + NAD+ (R09078, EC 1.1.1.304). Catalysed by meso-butanediol dehydrogenase / (S,S)-butanediol dehydrogenase / diacetyl reductase: A6B45_00495, A6B45_00615, A6B45_05465.
- 2-Oxoglutarate <=> Succinyl-CoA. 2-Oxoglutarate + CoA + NAD+ <=> Succinyl-CoA + CO2 + NADH + H+ (R08549, EC 1.2.1.105). Catalysed by dihydrolipoyl dehydrogenase: A6B45_03580.
- L-Glutamate <=> 2-Oxoglutarate. 2 L-Glutamate + NADP+ <=> L-Glutamine + 2-Oxoglutarate + NADPH + H+ (R00114, EC 1.4.1.13). Catalysed by glutamate synthase (NADPH) large chain: A6B45_03970; glutamate synthase (NADPH) small chain: A6B45_03975.
- L-Glutamate <=> L-Glutamyl 5-phosphate. ATP + L-Glutamate <=> ADP + L-Glutamyl 5-phosphate (R00239, EC 2.7.2.11). Catalysed by glutamate 5-kinase: A6B45_01360.
- L-Glutamate <=> N-Acetyl-L-glutamate. Acetyl-CoA + L-Glutamate <=> CoA + N-Acetyl-L-glutamate (R00259, EC 2.3.1.1). Catalysed by glutamate N-acetyltransferase / amino-acid N-acetyltransferase: A6B45_00295.
- N-Acetyl-L-glutamate <=> N-Acetyl-L-glutamate 5-phosphate. ATP + N-Acetyl-L-glutamate <=> ADP + N-Acetyl-L-glutamate 5-phosphate (R02649, EC 2.7.2.8). Catalysed by acetylglutamate kinase: A6B45_00290.
- Uroporphyrinogen I <=> Coproporphyrinogen I. Uroporphyrinogen I <=> Coproporphyrinogen I + 4 CO2 (R04972, EC 4.1.1.37). Catalysed by uroporphyrinogen decarboxylase: A6B45_00565.
- 3-Phospho-D-glycerate <=> 3-Phospho-D-glyceroyl phosphate. ATP + 3-Phospho-D-glycerate <=> ADP + 3-Phospho-D-glyceroyl phosphate (R01512, EC 2.7.2.3). Catalysed by phosphoglycerate kinase: A6B45_09265.
- 3-Phospho-D-glycerate <=> 3-Phosphonooxypyruvate. 3-Phospho-D-glycerate + NAD+ <=> 3-Phosphonooxypyruvate + NADH + H+ (R01513, EC 1.1.1.95). Catalysed by D-3-phosphoglycerate dehydrogenase / 2-oxoglutarate reductase: A6B45_02150, A6B45_02435, A6B45_05895, A6B45_06900.
- L-Serine <=> Pyruvate. L-Serine <=> Pyruvate + Ammonia (R00220, EC 4.3.1.19). Catalysed by threonine dehydratase: A6B45_09440.
- O-Phospho-L-serine <=> 3-Phosphonooxypyruvate. O-Phospho-L-serine + 2-Oxoglutarate <=> 3-Phosphonooxypyruvate + L-Glutamate (R04173, EC 2.6.1.52). Catalysed by phosphoserine aminotransferase: A6B45_06905.
- L-Cystathionine <=> L-Homocysteine. L-Cystathionine + H2O <=> L-Homocysteine + Ammonia + Pyruvate (R01286, EC 4.4.1.13). Catalysed by cysteine-S-conjugate beta-lyase: A6B45_06025, A6B45_08655.
- 2-(2'-Methylthio)ethylmalic acid <=> 3-(2'-Methylthio)ethylmalic acid (R08620, EC 4.2.1.170). Catalysed by 3-isopropylmalate/(R)-2-methylmalate dehydratase large subunit: A6B45_09815.
- 2-Oxo-5-methylthiopentanoic acid <=> Homomethionine. 2-Oxo-5-methylthiopentanoic acid + L-Amino acid <=> Homomethionine + 2-Oxo acid (R08622, EC 2.6.1.-). Catalysed by branched-chain amino acid aminotransferase: A6B45_06210.
- L-Homocysteine <=> L-Methionine. 5-Methyltetrahydropteroyltri-L-glutamate + L-Homocysteine <=> Tetrahydropteroyltri-L-glutamate + L-Methionine (R04405, EC 2.1.1.14). Catalysed by 5-methyltetrahydropteroyltriglutamate--homocysteine methyltransferase: A6B45_08615.
- L-Homocysteine <=> L-Methionine. S-Methyl-L-methionine + L-Homocysteine <=> 2 L-Methionine (R11063, EC 2.1.1.10). Catalysed by homocysteine S-methyltransferase: A6B45_08605.
- 2-Phospho-D-glycerate <=> Phosphoenolpyruvate. 2-Phospho-D-glycerate <=> Phosphoenolpyruvate + H2O (R00658, EC 4.2.1.11). Catalysed by enolase 1/2/3: eno (A6B45_01090).
- 2-Phospho-D-glycerate <=> 3-Phospho-D-glycerate (R01518, EC 5.4.2.11). Catalysed by 2,3-bisphosphoglycerate-dependent phosphoglycerate mutase: A6B45_03795, A6B45_07625, gpmA (A6B45_09035).
- Ammonia <=> L-Glutamine. L-Glutamine + H2O <=> L-Glutamate + Ammonia (R00256, EC 3.5.1.2, 6.3.5.5). Catalysed by carbamoyl-phosphate synthase large subunit: A6B45_05755, A6B45_06450; carbamoyl-phosphate synthase small subunit: A6B45_05760, A6B45_06455; phosphoribosylformylglycinamidine synthase subunit PurQ / glutaminase: A6B45_03495.
- L-Proline <=> (S)-1-Pyrroline-5-carboxylate. L-Proline + NAD+ <=> (S)-1-Pyrroline-5-carboxylate + NADH + H+ (R01248, EC 1.5.1.2). Catalysed by pyrroline-5-carboxylate reductase: A6B45_08945.
- L-Proline <=> (S)-1-Pyrroline-5-carboxylate. L-Proline + NADP+ <=> (S)-1-Pyrroline-5-carboxylate + NADPH + H+ (R01251, EC 1.5.1.2). Catalysed by pyrroline-5-carboxylate reductase: A6B45_08945.
- Phosphatidate <=> CDP-diacylglycerol. CTP + Phosphatidate <=> Diphosphate + CDP-diacylglycerol (R01799, EC 2.7.7.41). Catalysed by phosphatidate cytidylyltransferase: A6B45_03320.
- Phosphatidate <=> 1-Acyl-sn-glycerol 3-phosphate. Phosphatidate + CoA <=> 1-Acyl-sn-glycerol 3-phosphate + Acyl-CoA (R02241, EC 2.3.1.51). Catalysed by 1-acyl-sn-glycerol-3-phosphate acyltransferase: A6B45_05730.
- 1,2-Diacyl-sn-glycerol <=> Phosphatidate. ATP + 1,2-Diacyl-sn-glycerol <=> ADP + Phosphatidate (R02240, EC 2.7.1.107). Catalysed by diacylglycerol kinase (ATP): A6B45_07535.
- ADP <=> ATP. ATP + NDP <=> ADP + Nucleoside triphosphate (R00331, EC 2.7.4.6). Catalysed by nucleoside-diphosphate kinase: A6B45_07480.
- L-Glutamate 5-semialdehyde <=> L-Glutamyl 5-phosphate. L-Glutamate 5-semialdehyde + Orthophosphate + NADP+ <=> L-Glutamyl 5-phosphate + NADPH + H+ (R03313, EC 1.2.1.41). Catalysed by glutamate-5-semialdehyde dehydrogenase: proA (A6B45_01365).
- N-Acetyl-L-glutamate 5-semialdehyde <=> N-Acetyl-L-glutamate 5-phosphate. N-Acetyl-L-glutamate 5-semialdehyde + Orthophosphate + NADP+ <=> N-Acetyl-L-glutamate 5-phosphate + NADPH + H+ (R03443, EC 1.2.1.38). Catalysed by N-acetyl-gamma-glutamyl-phosphate reductase: A6B45_00300.
- sn-Glycerol 3-phosphate <=> Glycerone phosphate. sn-Glycerol 3-phosphate + NAD+ <=> Glycerone phosphate + NADH + H+ (R00842, EC 1.1.1.94). Catalysed by glycerol-3-phosphate dehydrogenase (NAD(P)+): A6B45_02895.
- sn-Glycerol 3-phosphate <=> Glycerone phosphate. sn-Glycerol 3-phosphate + NADP+ <=> Glycerone phosphate + NADPH + H+ (R00844, EC 1.1.1.94). Catalysed by glycerol-3-phosphate dehydrogenase (NAD(P)+): A6B45_02895.
- sn-Glycerol 3-phosphate <=> 1-Acyl-sn-glycerol 3-phosphate. Acyl phosphate + sn-Glycerol 3-phosphate <=> 1-Acyl-sn-glycerol 3-phosphate + Orthophosphate (R12241, EC 2.3.1.275). Catalysed by acyl phosphate:glycerol-3-phosphate acyltransferase: A6B45_06425.
- D-Ribulose 5-phosphate <=> D-Xylulose 5-phosphate (R01529, EC 5.1.3.1). Catalysed by ribulose-phosphate 3-epimerase: A6B45_07130.
- 2-Polyprenyl-6-methoxy-1,4-benzoquinone <=> 2-Polyprenyl-3-methyl-6-methoxy-1,4-benzoquinone. 2-Polyprenyl-6-methoxy-1,4-benzoquinone + S-Adenosyl-L-methionine <=> 2-Polyprenyl-3-methyl-6-methoxy-1,4-benzoquinone + S-Adenosyl-L-homocysteine (R08774). Catalysed by demethylmenaquinone methyltransferase / 2-methoxy-6-polyprenyl-1,4-benzoquinol methylase: A6B45_09765.
- D-Glyceraldehyde 3-phosphate <=> Glycerone phosphate (R01015, EC 5.3.1.1). Catalysed by triosephosphate isomerase (TIM): A6B45_01085.
- D-Glyceraldehyde 3-phosphate <=> 3-Phospho-D-glyceroyl phosphate. D-Glyceraldehyde 3-phosphate + Orthophosphate + NAD+ <=> 3-Phospho-D-glyceroyl phosphate + NADH + H+ (R01061, EC 1.2.1.12). Catalysed by glyceraldehyde 3-phosphate dehydrogenase (phosphorylating): A6B45_01415.
- D-Glyceraldehyde 3-phosphate + D-Fructose 6-phosphate <=> D-Erythrose 4-phosphate + D-Xylulose 5-phosphate. D-Fructose 6-phosphate + D-Glyceraldehyde 3-phosphate <=> D-Erythrose 4-phosphate + D-Xylulose 5-phosphate (R01067, EC 2.2.1.1). Catalysed by transketolase: A6B45_05565.
- D-Glyceraldehyde 3-phosphate + Sedoheptulose 7-phosphate <=> D-Xylulose 5-phosphate + D-Ribose 5-phosphate. Sedoheptulose 7-phosphate + D-Glyceraldehyde 3-phosphate <=> D-Ribose 5-phosphate + D-Xylulose 5-phosphate (R01641, EC 2.2.1.1). Catalysed by transketolase: A6B45_05565.
- D-Ribose 5-phosphate <=> 5-Phospho-alpha-D-ribose 1-diphosphate. ATP + D-Ribose 5-phosphate <=> AMP + 5-Phospho-alpha-D-ribose 1-diphosphate (R01049, EC 2.7.6.1). Catalysed by ribose-phosphate pyrophosphokinase: A6B45_03375, A6B45_09415.
- D-Ribose 5-phosphate <=> D-Ribulose 5-phosphate (R01056, EC 5.3.1.6). Catalysed by ribose 5-phosphate isomerase A: A6B45_00660, A6B45_03050, A6B45_03855.
- L-2-Aminoadipate <=> 2-Oxoadipate. L-2-Aminoadipate + 2-Oxoglutarate <=> 2-Oxoadipate + L-Glutamate (R01939, EC 2.6.1.39). Catalysed by 2-aminoadipate transaminase: A6B45_01795.
- 2-Oxoadipate <=> Glutaryl-CoA. 2-Oxoadipate + CoA + NAD+ <=> Glutaryl-CoA + CO2 + NADH + H+ (R01933, EC 1.2.1.-). Catalysed by dihydrolipoyl dehydrogenase: A6B45_03580.
- Indole <=> L-Tryptophan. L-Serine + Indole <=> L-Tryptophan + H2O (R00674, EC 4.2.1.20). Catalysed by tryptophan synthase alpha chain: A6B45_05580; tryptophan synthase beta chain: A6B45_05600.
- Prephenate <=> 3-(4-Hydroxyphenyl)pyruvate. Prephenate + NAD+ <=> 3-(4-Hydroxyphenyl)pyruvate + CO2 + NADH + H+ (R01728, EC 1.3.1.12). Catalysed by prephenate dehydrogenase: A6B45_05535.
- D-Glucose 1-phosphate <=> alpha-D-Glucose 6-phosphate (R00959, EC 5.4.2.2). Catalysed by phosphoglucomutase: A6B45_02935.
- alpha-D-Glucose 6-phosphate <=> beta-D-Glucose 6-phosphate (R02739, EC 5.3.1.9). Catalysed by glucose-6-phosphate isomerase: pgi (A6B45_01710).
- beta-D-Glucose 6-phosphate <=> D-Glucono-1,5-lactone 6-phosphate. beta-D-Glucose 6-phosphate + NADP+ <=> D-Glucono-1,5-lactone 6-phosphate + NADPH + H+ (R02736, EC 1.1.1.363, 1.1.1.49). Catalysed by glucose-6-phosphate 1-dehydrogenase: A6B45_09745.
- D-Glucono-1,5-lactone 6-phosphate <=> 6-Phospho-D-gluconate. D-Glucono-1,5-lactone 6-phosphate + H2O <=> 6-Phospho-D-gluconate (R02035, EC 3.1.1.31). Catalysed by 6-phosphogluconolactonase: A6B45_03175.
- 6-Phospho-D-gluconate <=> D-Ribulose 5-phosphate. 6-Phospho-D-gluconate + NADP+ <=> D-Ribulose 5-phosphate + CO2 + NADPH + H+ (R01528, EC 1.1.1.44). Catalysed by 6-phosphogluconate dehydrogenase: A6B45_02675, A6B45_04470.
- 6-Phospho-D-gluconate <=> D-Ribulose 5-phosphate. 6-Phospho-D-gluconate + NAD+ <=> D-Ribulose 5-phosphate + CO2 + NADH + H+ (R10221, EC 1.1.1.343). Catalysed by 6-phosphogluconate dehydrogenase: A6B45_02675, A6B45_04470.
- beta-D-Glucose 6-phosphate <=> D-Glucono-1,5-lactone 6-phosphate. beta-D-Glucose 6-phosphate + NAD+ <=> D-Glucono-1,5-lactone 6-phosphate + NADH + H+ (R10907, EC 1.1.1.363). Catalysed by glucose-6-phosphate 1-dehydrogenase: A6B45_09745.
- alpha-D-Glucose 6-phosphate <=> beta-D-Fructose 6-phosphate (R02740, EC 5.3.1.9). Catalysed by glucose-6-phosphate isomerase: pgi.
- alpha-D-Glucose 6-phosphate <=> D-Fructose 6-phosphate (R13199, EC 5.3.1.9). Catalysed by glucose-6-phosphate isomerase: pgi.
- D-Glucose 1-phosphate <=> D-Glucose 6-phosphate (R08639, EC 5.4.2.2). Catalysed by phosphoglucomutase: A6B45_02935.
- D-Glucose 6-phosphate <=> D-Glucose. ATP + D-Glucose <=> ADP + D-Glucose 6-phosphate (R00299, EC 2.7.1.2). Catalysed by glucokinase: A6B45_03270.
- D-Gluconic acid <=> 6-Phospho-D-gluconate. ATP + D-Gluconic acid <=> ADP + 6-Phospho-D-gluconate (R01737, EC 2.7.1.12). Catalysed by gluconokinase: A6B45_02680.
- D-Glucose 6-phosphate <=> D-Fructose 6-phosphate (R00771, EC 5.3.1.9). Catalysed by glucose-6-phosphate isomerase: pgi.
- 1D-myo-Inositol 3-phosphate <=> myo-Inositol. 1D-myo-Inositol 3-phosphate + H2O <=> myo-Inositol + Orthophosphate (R01187, EC 3.1.3.25). Catalysed by myo-inositol-1(or 4)-monophosphatase: A6B45_06315.
- L-Homoserine <=> O-Succinyl-L-homoserine. Succinyl-CoA + L-Homoserine <=> CoA + O-Succinyl-L-homoserine (R01777, EC 2.3.1.46). Catalysed by homoserine O-succinyltransferase/O-acetyltransferase: A6B45_08665.
- O-Succinyl-L-homoserine <=> Succinate + L-Cystathionine. O-Succinyl-L-homoserine + L-Cysteine <=> L-Cystathionine + Succinate (R03260, EC 2.5.1.48). Catalysed by cystathionine gamma-synthase: A6B45_08660.
- L-Threonine <=> 2-Oxobutanoate. L-Threonine <=> 2-Oxobutanoate + Ammonia (R00996, EC 4.3.1.19). Catalysed by threonine dehydratase: A6B45_09440.
- Fe-coproporphyrin III <=> Coproporphyrin III. Fe-coproporphyrin III + 2 H+ <=> Coproporphyrin III + Fe2+ (R11329, EC 4.99.1.9). Catalysed by protoporphyrin/coproporphyrin ferrochelatase: A6B45_01995.
- Aminofructose 6-phosphate <=> Iminoerythrose 4-phosphate. Aminofructose 6-phosphate + D-Ribose 5-phosphate <=> Iminoerythrose 4-phosphate + Sedoheptulose 7-phosphate (R06590, EC 2.2.1.1). Catalysed by transketolase: A6B45_05565.
- AMP <=> ADP. ATP + AMP <=> 2 ADP (R00127, EC 2.7.4.3). Catalysed by adenylate kinase: A6B45_00965.
- IMP <=> 1-(5'-Phosphoribosyl)-5-formamido-4-imidazolecarboxamide. IMP + H2O <=> 1-(5'-Phosphoribosyl)-5-formamido-4-imidazolecarboxamide (R01127, EC 3.5.4.10). Catalysed by phosphoribosylaminoimidazolecarboxamide formyltransferase / IMP cyclohydrolase: purH (A6B45_03520).
- IMP <=> Xanthosine 5'-phosphate. IMP + NAD+ + H2O <=> Xanthosine 5'-phosphate + NADH + H+ (R01130, EC 1.1.1.205). Catalysed by IMP dehydrogenase: A6B45_03125, A6B45_03130.
- Xanthosine 5'-phosphate <=> Xanthine. Xanthosine 5'-phosphate + Diphosphate <=> Xanthine + 5-Phospho-alpha-D-ribose 1-diphosphate (R02142, EC 2.4.2.22, 2.4.2.8). Catalysed by hypoxanthine phosphoribosyltransferase: A6B45_01950, A6B45_06545; xanthine phosphoribosyltransferase: A6B45_09970.
- Xanthosine 5'-phosphate <=> Xanthosine. Xanthosine 5'-phosphate + H2O <=> Xanthosine + Orthophosphate (R02719, EC 3.1.3.5). Catalysed by 5'-nucleotidase: A6B45_09485.
- L-Asparagine <=> L-Aspartate. L-Asparagine + H2O <=> L-Aspartate + Ammonia (R00485, EC 3.5.1.1). Catalysed by L-asparaginase: A6B45_03790.
- (S)-Lactate <=> Pyruvate. (S)-Lactate + NAD+ <=> Pyruvate + NADH + H+ (R00703, EC 1.1.1.27). Catalysed by L-lactate dehydrogenase: A6B45_00370.
- Ethanol <=> Acetaldehyde. Ethanol + NAD+ <=> Acetaldehyde + NADH + H+ (R00754, EC 1.1.1.1). Catalysed by acetaldehyde dehydrogenase / alcohol dehydrogenase: A6B45_00620; alcohol dehydrogenase, propanol-preferring: A6B45_09255.
- 5-Phosphoribosylamine <=> 5-Phospho-alpha-D-ribose 1-diphosphate. 5-Phosphoribosylamine + Diphosphate + L-Glutamate <=> L-Glutamine + 5-Phospho-alpha-D-ribose 1-diphosphate + H2O (R01072, EC 2.4.2.14). Catalysed by amidophosphoribosyltransferase: A6B45_03505.
- L-Leucine <=> 4-Methyl-2-oxopentanoate. L-Leucine + 2-Oxoglutarate <=> 4-Methyl-2-oxopentanoate + L-Glutamate (R01090, EC 2.6.1.42). Catalysed by branched-chain amino acid aminotransferase: A6B45_06210.
- alpha-D-Glucose <=> beta-D-Glucose (R01602, EC 5.1.3.3). Catalysed by aldose 1-epimerase: A6B45_06140.
- beta-D-Glucose <=> beta-D-Glucose 6-phosphate. ATP + beta-D-Glucose <=> ADP + beta-D-Glucose 6-phosphate (R01600, EC 2.7.1.2). Catalysed by glucokinase: A6B45_03270.
- Apo-[acyl-carrier protein] <=> Acyl-carrier protein. CoA + Apo-[acyl-carrier protein] <=> Adenosine 3',5'-bisphosphate + Acyl-carrier protein (R01625, EC 2.7.8.7). Catalysed by holo-[acyl-carrier protein] synthase: A6B45_08700.
- alpha-D-Glucose <=> alpha-D-Glucose 6-phosphate. ATP + alpha-D-Glucose <=> ADP + alpha-D-Glucose 6-phosphate (R01786, EC 2.7.1.2). Catalysed by glucokinase: A6B45_03270.
- N-Acetylornithine <=> N-Acetyl-L-glutamate 5-semialdehyde. N-Acetylornithine + 2-Oxoglutarate <=> N-Acetyl-L-glutamate 5-semialdehyde + L-Glutamate (R02283, EC 2.6.1.11). Catalysed by acetylornithine/N-succinyldiaminopimelate aminotransferase: argD (A6B45_00285).
- Prunasin <=> Mandelonitrile. Prunasin + H2O <=> Mandelonitrile + D-Glucose (R02558, EC 3.2.1.21). Catalysed by beta-glucosidase: A6B45_04225.
- N6-Acetyl-LL-2,6-diaminoheptanedioate <=> LL-2,6-Diaminoheptanedioate. N6-Acetyl-LL-2,6-diaminoheptanedioate + H2O <=> Acetate + LL-2,6-Diaminoheptanedioate (R02733, EC 3.5.1.47). Catalysed by N-acetyldiaminopimelate deacetylase: A6B45_03235.
- (R,R)-Butane-2,3-diol <=> (R)-Acetoin. (R,R)-Butane-2,3-diol + NAD+ <=> (R)-Acetoin + NADH + H+ (R02946, EC 1.1.1.4). Catalysed by (R,R)-butanediol dehydrogenase / meso-butanediol dehydrogenase / diacetyl reductase: A6B45_04420; meso-butanediol dehydrogenase / (S,S)-butanediol dehydrogenase / diacetyl reductase: A6B45_00495, A6B45_00615, A6B45_05465.
- Prunasin <=> Amygdalin. Prunasin + D-Glucose <=> Amygdalin + H2O (R02985, EC 3.2.1.21). Catalysed by beta-glucosidase: A6B45_04225.
- (S,S)-Butane-2,3-diol <=> (S)-Acetoin. (S,S)-Butane-2,3-diol + NAD+ <=> (S)-Acetoin + NADH + H+ (R03707, EC 1.1.1.76). Catalysed by meso-butanediol dehydrogenase / (S,S)-butanediol dehydrogenase / diacetyl reductase: A6B45_00495, A6B45_00615, A6B45_05465.
- 5-Phosphoribosylamine <=> 5'-Phosphoribosylglycinamide. ATP + 5-Phosphoribosylamine + Glycine <=> ADP + Orthophosphate + 5'-Phosphoribosylglycinamide (R04144, EC 6.3.4.13). Catalysed by phosphoribosylamine---glycine ligase: A6B45_03390.
- 5'-Phosphoribosylglycinamide <=> 5'-Phosphoribosyl-N-formylglycinamide. 10-Formyltetrahydrofolate + 5'-Phosphoribosylglycinamide <=> Tetrahydrofolate + 5'-Phosphoribosyl-N-formylglycinamide (R04325, EC 2.1.2.2). Catalysed by phosphoribosylglycinamide formyltransferase 1: A6B45_03515.
- 5'-Phosphoribosyl-N-formylglycinamide <=> 2-(Formamido)-N1-(5'-phosphoribosyl)acetamidine. ATP + 5'-Phosphoribosyl-N-formylglycinamide + L-Glutamine + H2O <=> ADP + Orthophosphate + 2-(Formamido)-N1-(5'-phosphoribosyl)acetamidine + L-Glutamate (R04463, EC 6.3.5.3). Catalysed by phosphoribosylformylglycinamidine synthase subunit PurS: A6B45_03490; phosphoribosylformylglycinamidine synthase subunit PurQ / glutaminase: A6B45_03495; phosphoribosylformylglycinamidine synthase subunit PurL: A6B45_03500.
- 2-(Formamido)-N1-(5'-phosphoribosyl)acetamidine <=> Aminoimidazole ribotide. ATP + 2-(Formamido)-N1-(5'-phosphoribosyl)acetamidine <=> ADP + Orthophosphate + Aminoimidazole ribotide (R04208, EC 6.3.3.1). Catalysed by phosphoribosylformylglycinamidine cyclo-ligase: A6B45_03510.
- Aminoimidazole ribotide <=> 5-Carboxyamino-1-(5-phospho-D-ribosyl)imidazole. ATP + Aminoimidazole ribotide + HCO3- <=> ADP + Orthophosphate + 5-Carboxyamino-1-(5-phospho-D-ribosyl)imidazole (R07404, EC 6.3.4.18). Catalysed by 5-(carboxyamino)imidazole ribonucleotide synthase: A6B45_03480.
- 5-Carboxyamino-1-(5-phospho-D-ribosyl)imidazole <=> 1-(5-Phospho-D-ribosyl)-5-amino-4-imidazolecarboxylate (R07405, EC 5.4.99.18). Catalysed by 5-(carboxyamino)imidazole ribonucleotide mutase: A6B45_03475.
- 1-(5-Phospho-D-ribosyl)-5-amino-4-imidazolecarboxylate <=> 1-(5'-Phosphoribosyl)-5-amino-4-(N-succinocarboxamide)-imidazole. ATP + 1-(5-Phospho-D-ribosyl)-5-amino-4-imidazolecarboxylate + L-Aspartate <=> ADP + Orthophosphate + 1-(5'-Phosphoribosyl)-5-amino-4-(N-succinocarboxamide)-imidazole (R04591, EC 6.3.2.6). Catalysed by phosphoribosylaminoimidazole-succinocarboxamide synthase: A6B45_03485.
- 1-(5'-Phosphoribosyl)-5-amino-4-(N-succinocarboxamide)-imidazole <=> 1-(5'-Phosphoribosyl)-5-amino-4-imidazolecarboxamide. 1-(5'-Phosphoribosyl)-5-amino-4-(N-succinocarboxamide)-imidazole <=> Fumarate + 1-(5'-Phosphoribosyl)-5-amino-4-imidazolecarboxamide (R04559, EC 4.3.2.2). Catalysed by adenylosuccinate lyase: A6B45_06550.
- 1-(5'-Phosphoribosyl)-5-amino-4-imidazolecarboxamide <=> 1-(5'-Phosphoribosyl)-5-formamido-4-imidazolecarboxamide. 10-Formyltetrahydrofolate + 1-(5'-Phosphoribosyl)-5-amino-4-imidazolecarboxamide <=> Tetrahydrofolate + 1-(5'-Phosphoribosyl)-5-formamido-4-imidazolecarboxamide (R04560, EC 2.1.2.3). Catalysed by phosphoribosylaminoimidazolecarboxamide formyltransferase / IMP cyclohydrolase: purH.
- N6-Acetyl-LL-2,6-diaminoheptanedioate <=> N-Acetyl-L-2-amino-6-oxopimelate. N6-Acetyl-LL-2,6-diaminoheptanedioate + 2-Oxoglutarate <=> N-Acetyl-L-2-amino-6-oxopimelate + L-Glutamate (R04467, EC 2.6.1.-). Catalysed by aminotransferase: A6B45_05890, A6B45_06365, A6B45_06485, A6B45_08825.
- 2-Octaprenyl-6-methoxy-1,4-benzoquinone <=> 2-Octaprenyl-3-methyl-6-methoxy-1,4-benzoquinone. 2-Octaprenyl-6-methoxy-1,4-benzoquinone + S-Adenosyl-L-methionine <=> 2-Octaprenyl-3-methyl-6-methoxy-1,4-benzoquinone + S-Adenosyl-L-homocysteine (R04990). Catalysed by demethylmenaquinone methyltransferase / 2-methoxy-6-polyprenyl-1,4-benzoquinol methylase: A6B45_09765.
- meso-2,3-Butanediol <=> (S)-Acetoin. meso-2,3-Butanediol + NAD+ <=> (S)-Acetoin + NADH + H+ (R10504, EC 1.1.1.-). Catalysed by (R,R)-butanediol dehydrogenase / meso-butanediol dehydrogenase / diacetyl reductase: A6B45_04420.
- meso-2,3-Butanediol <=> (R)-Acetoin. meso-2,3-Butanediol + NAD+ <=> (R)-Acetoin + NADH + H+ (R10505, EC 1.1.1.-). Catalysed by meso-butanediol dehydrogenase / (S,S)-butanediol dehydrogenase / diacetyl reductase: A6B45_00495, A6B45_00615, A6B45_05465.
- Links Sinigrin and Sinigrin-6-phosphate. Sinigrin + Protein N(pi)-phospho-L-histidine <=> Sinigrin-6-phosphate + Protein histidine (R13791, EC 2.7.1.-). Catalysed by beta-glucoside PTS system EIICBA component: A6B45_02460, A6B45_04340.
- UDP-glucose <=> D-Glucose 1-phosphate. UTP + D-Glucose 1-phosphate <=> Diphosphate + UDP-glucose (R00289, EC 2.7.7.9). Catalysed by UTP--glucose-1-phosphate uridylyltransferase: A6B45_02900.
- D-Fructose <=> D-Fructose 6-phosphate. ATP + D-Fructose <=> ADP + D-Fructose 6-phosphate (R00760, EC 2.7.1.4). Catalysed by fructokinase: A6B45_01340.
- Sucrose <=> D-Fructose. Sucrose + H2O <=> D-Fructose + D-Glucose (R00801, EC 3.2.1.26). Catalysed by beta-fructofuranosidase: A6B45_01335.
- Enzyme N6-(dihydrolipoyl)lysine + NAD+ <=> Enzyme N6-(lipoyl)lysine + NADH + H+ (R07618, EC 1.8.1.4). Catalysed by dihydrolipoyl dehydrogenase: A6B45_03580.
- Sinigrin-6-phosphate + H2O <=> Allyl isothiocyanate + Sulfate + D-Glucose 6-phosphate (R13792, EC 3.2.1.86). Catalysed by 6-phospho-beta-glucosidase: A6B45_04345, A6B45_04480.

[Other genes on the map]
- A6B45_02605: phosphate acyltransferase [K03621; EC 2.3.1.274]

[Modules complete in this genome]
- Valine/isoleucine biosynthesis, pyruvate => valine / 2-oxobutanoate => isoleucine (M00019)
- Cysteine biosynthesis, serine => cysteine (M00021)
- Tryptophan biosynthesis, chorismate => tryptophan (M00023)
- Riboflavin biosynthesis, plants and bacteria, GTP => riboflavin/FMN/FAD (M00125)
- C10-C20 isoprenoid biosynthesis, bacteria (M00364)
- Histidine biosynthesis, PRPP => histidine (M00026)
- Menaquinone biosynthesis, chorismate (+ polyprenyl-PP) => menaquinol (M00116)
- Threonine biosynthesis, aspartate => homoserine => threonine (M00018)
- Leucine biosynthesis, 2-oxoisovalerate => 2-oxoisocaproate (M00432)
- dTDP-L-Rha biosynthesis, Glc-1P => dTDP-L-Rha (M00793)

[Related pathways]
- Glycolysis / Gluconeogenesis; Citrate cycle (TCA cycle); Pentose phosphate pathway; Ascorbate and aldarate metabolism; Ubiquinone and other terpenoid-quinone biosynthesis; Arginine biosynthesis; Purine metabolism; Alanine, aspartate and glutamate metabolism; Glycine, serine and threonine metabolism; Monobactam biosynthesis; Cysteine and methionine metabolism; Valine, leucine and isoleucine degradation; Valine, leucine and isoleucine biosynthesis; Lysine biosynthesis; Carbapenem biosynthesis; Histidine metabolism; Tryptophan metabolism; Phenylalanine, tyrosine and tryptophan biosynthesis; Novobiocin biosynthesis; Cyanoamino acid metabolism; Starch and sucrose metabolism; Streptomycin biosynthesis; Polyketide sugar unit biosynthesis; Acarbose and validamycin biosynthesis; Glycerophospholipid metabolism; Glyoxylate and dicarboxylate metabolism; Butanoate metabolism; Riboflavin metabolism; Pantothenate and CoA biosynthesis; Porphyrin metabolism; Terpenoid backbone biosynthesis; Biosynthesis of various plant secondary metabolites
